A KEGG organism pathway
Organism: Vibrio cholerae O1 LMA3984-4 (Prokaryotes > Bacteria > other Gammaproteobacteria > Vibrio)
Derived from the reference map by orthology, which does not show that the pathway is active here.
Only part of this genome's gene assignments is listed here.

Reaction sequence 1
1) 3-Phospho-D-glycerate => 3-Phosphonooxypyruvate. 3-Phospho-D-glycerate + NAD+ <=> 3-Phosphonooxypyruvate + NADH + H+ (R01513, EC 1.1.1.95). Catalysed by D-3-phosphoglycerate dehydrogenase / 2-oxoglutarate reductase: VCLMA_A2183, VCLMA_B0420.
2) 3-Phosphonooxypyruvate => O-Phospho-L-serine. O-Phospho-L-serine + 2-Oxoglutarate <=> 3-Phosphonooxypyruvate + L-Glutamate (R04173, EC 2.6.1.52). Catalysed by phosphoserine aminotransferase: VCLMA_A1012.
3) O-Phospho-L-serine => L-Serine. O-Phospho-L-serine + H2O <=> L-Serine + Orthophosphate (R00582, EC 3.1.3.3). Catalysed by phosphoserine phosphatase: VCLMA_A2056.

Reaction sequence 2 (genes listed for only part of it)
1) Glycine => L-Serine. 5,10-Methylenetetrahydrofolate + Glycine + H2O <=> Tetrahydrofolate + L-Serine (R00945, EC 2.1.2.1). Catalysed by glycine hydroxymethyltransferase: VCLMA_A0803, VCLMA_B0247.
2) L-Serine => Hydroxypyruvate. L-Serine + Glyoxylate <=> Hydroxypyruvate + Glycine (R00588, EC 2.6.1.45). Catalysed by alanine-glyoxylate transaminase / serine-glyoxylate transaminase / serine-pyruvate transaminase: VCLMA_A0350.
3) Hydroxypyruvate => D-Glycerate. D-Glycerate + NAD+ <=> Hydroxypyruvate + NADH + H+ (R01388, EC 1.1.1.29). Catalysed by glycerate dehydrogenase: VCLMA_A2204.
4) D-Glycerate => 2-Phospho-D-glycerate. Reaction R08572.
5) 2-Phospho-D-glycerate <=> Phosphoenolpyruvate. 2-Phospho-D-glycerate <=> Phosphoenolpyruvate + H2O (R00658, EC 4.2.1.11). Catalysed by enolase 1/2/3: VCLMA_A2151.
6) Phosphoenolpyruvate => Oxaloacetate. Orthophosphate + Oxaloacetate <=> H2O + Phosphoenolpyruvate + CO2 (R00345, EC 4.1.1.31). Catalysed by phosphoenolpyruvate carboxylase: VCLMA_A2340.
7) Oxaloacetate => (S)-Malate. (S)-Malate + NAD+ <=> Oxaloacetate + NADH + H+ (R00342, EC 1.1.1.37). Catalysed by malate dehydrogenase: VCLMA_A0390.
8) (S)-Malate => L-Malyl-CoA. Reaction R01256.
9) L-Malyl-CoA => Glyoxylate. Reaction R00473.
10) Glyoxylate => Glycine. Reaction R00588 (VCLMA_A0350), as in step 2 of reaction sequence 2.

Reaction sequence 3 (genes listed for only part of it)
1) Formaldehyde => Glycerone. Reaction R01440.
2) Glycerone => Glycerone phosphate. Reaction R01011.
3) Glycerone phosphate <=> D-Fructose 1,6-bisphosphate. D-Fructose 1,6-bisphosphate <=> Glycerone phosphate + D-Glyceraldehyde 3-phosphate (R01068, EC 4.1.2.13). Catalysed by fructose-bisphosphate aldolase, class II: VCLMA_A0436.
4) D-Fructose 1,6-bisphosphate => D-Fructose 6-phosphate. D-Fructose 1,6-bisphosphate + H2O <=> D-Fructose 6-phosphate + Orthophosphate (R00762, EC 3.1.3.11). Catalysed by fructose-1,6-bisphosphatase II: VCLMA_A2378; fructose-1,6-bisphosphatase I: VCLMA_A2241.

Further reactions
- Acetate <=> Acetyl phosphate. ATP + Acetate <=> ADP + Acetyl phosphate (R00315, EC 2.7.2.1). Catalysed by acetate kinase: VCLMA_B0207.
- Acetate <=> Acetyl-CoA. ATP + Acetate + CoA <=> AMP + Diphosphate + Acetyl-CoA (R00235, EC 6.2.1.1). Catalysed by acetyl-CoA synthetase: VCLMA_A0262.
- (2R)-3-Sulfolactate => 3-Sulfopyruvate. (2R)-3-Sulfolactate + NAD+ <=> 3-Sulfopyruvate + NADH + H+ (R07136, EC 1.1.1.37). Catalysed by malate dehydrogenase: VCLMA_A0390.
- D-Fructose 6-phosphate => D-Fructose 1,6-bisphosphate. ATP + D-Fructose 6-phosphate <=> ADP + D-Fructose 1,6-bisphosphate (R00756, EC 2.7.1.11). Catalysed by 6-phosphofructokinase 1: VCLMA_A2379.
- L-Serine => 5,10-Methylenetetrahydromethanopterin. L-Serine + 5,6,7,8-Tetrahydromethanopterin <=> 5,10-Methylenetetrahydromethanopterin + Glycine + H2O (R09099, EC 2.1.2.1). Catalysed by glycine hydroxymethyltransferase: VCLMA_A0803, VCLMA_B0247.
- 2-Phospho-D-glycerate <=> 3-Phospho-D-glycerate (R01518, EC 5.4.2.12). Catalysed by 2,3-bisphosphoglycerate-independent phosphoglycerate mutase: VCLMA_A0295.
- Pyruvate => Phosphoenolpyruvate. ATP + Pyruvate + H2O <=> AMP + Phosphoenolpyruvate + Orthophosphate (R00199, EC 2.7.9.2). Catalysed by pyruvate, water dikinase: VCLMA_B0741.
- Trimethylamine N-oxide => Trimethylamine. Trimethylamine + 2 Ferricytochrome c + H2O <=> Trimethylamine N-oxide + 2 Ferrocytochrome c + 2 H+ (R02560, EC 1.7.2.3). Catalysed by trimethylamine-N-oxide reductase (cytochrome c): VCLMA_A1693.

Other genes on the map
- VCLMA_A1481: Cytochrome c-type protein NapC [K03532]
- VCLMA_A1506: Functional role page for Chaperone protein TorD [K03533]
- VCLMA_A1694: Functional role page for Cytochrome c-type protein TorY [K07821]

The pathway described above: Methane metabolism - Vibrio cholerae O1 LMA3984-4
KEGG pathway vcl00680
Class: Metabolism > Energy metabolism

Modules complete in this genome
- Serine biosynthesis, glycerate-3P => serine (M00020)
